Oxidative Phosphorylation in an organism or community that the file does not name
Subsystem of SRR9274953.asm1 (Gibbons-Lab/2021_microbiome_course_data), a genome-scale metabolic model of an organism or community that the file does not name. It holds 14 reactions and 20 genes.
The model file names no subsystems; reactions are grouped by the subsystem or pathway that their identifiers have in BiGG, VMH, KEGG or MetaCyc, so a group may be only a fragment of its pathway.

- ADP [cytosol] + 4 H+ [periplasm] + Phosphate [cytosol] <-> ATP [cytosol] + H2O [cytosol] + 3 H+ [cytosol]. ATP synthase (four protons for one ATP) (periplasm) (EC 3.6.3.14), encoded by (k141_822_83 and k141_822_84 and k141_822_85) or (k141_822_83 and k141_822_85 and k141_822_89) or (k141_822_83 and k141_822_84 and k141_822_85 and k141_822_89).
- ATP [cytosol] + Calcium [extracellular space] + H2O [cytosol] -> ADP [cytosol] + Calcium [cytosol] + H+ [cytosol] + Phosphate [cytosol]. Calcium transport via ABC system (EC 3.6.3.8), encoded by k141_123_18 or k141_473_60.
- 2 H+ [cytosol] + Menaquinol 8 [cytosol] + 0.5 O2 [cytosol] -> H2O [cytosol] + 2 H+ [periplasm] + Menaquinone 8 [cytosol]. Cytochrome oxidase bd (menaquinol-8: 2 protons) (periplasm), encoded by k141_377_16 and k141_495_2.
- D-Lactate + Ubiquinone-8 -> Pyruvate + Ubiquinol-8 in the cytosol. D-lactate dehydrogenase, encoded by k141_554_1.
- H+ + NADH + Ubiquinone-8 -> NAD+ + Ubiquinol-8 in the cytosol. NADH dehydrogenase (ubiquinone-8 ), encoded by k141_298_127.
- H+ + NADPH + Ubiquinone-8 -> NADP+ + Ubiquinol-8 in the cytosol. NADPH Quinone Reductase (Ubiquinone-8), encoded by k141_298_127.
- NAD+ + NADPH -> NADH + NADP+ in the cytosol. NAD transhydrogenase (EC 1.6.1.1, 1.6.1.2, 1.6.1.3), encoded by k141_943_10 or (k141_943_10 and k141_943_8) or (k141_943_10 and k141_943_8 and k141_943_9).
- ATP + Phosphate -> ADP + Diphosphate in the cytosol. Polyphosphate kinase, encoded by k141_855_88 or k141_930_15.
- ATP + Diphosphate -> ADP + Inorganic triphosphate in the cytosol. Polyphosphate kinase, encoded by k141_855_88 or k141_930_15.
- FADH2 + Ubiquinone-8 -> FAD + Ubiquinol-8 in the cytosol. Succinate dehyrdogenase, encoded by k141_756_27.
- Ubiquinone-8 + Succinate -> Fumarate + Ubiquinol-8 in the cytosol. Succinate dehydrogenase (irreversible), encoded by k141_756_27.
- Ubiquinol-8 [cytosol] + Tetrathionate [periplasm] -> 2 H+ [periplasm] + Ubiquinone-8 [cytosol] + 2 Thiosulfate [periplasm]. Tetrathionate Dehydrogenase ubiquinone 8  periplasm, no gene assigned.
- 2 H+ [periplasm] + NADH [cytosol] + NADP+ [cytosol] -> 2 H+ [cytosol] + NAD+ [cytosol] + NADPH [cytosol]. NAD(P) transhydrogenase (periplasm) (EC 1.6.1.1), encoded by k141_943_10 and k141_943_8.
- H+ + NADPH + Oxidized thioredoxin -> NADP+ + Reduced thioredoxin in the cytosol. Thioredoxin reductase (NADPH) (EC 1.6.4.5, 1.8.1.9), encoded by k141_1111_2 or k141_1125_10 or k141_1125_51 or k141_427_4 or (k141_1111_2 and k141_1125_10) or (k141_1125_10 and k141_427_4).